One subsystem of KG12 (YunliEricHsieh/IMIC), a genome-scale metabolic model of an organism or community that the file does not name: 7 reactions and 6 genes.
The model file names no subsystems; reactions are grouped by the subsystem or pathway that their identifiers have in BiGG, VMH, KEGG or MetaCyc, so a group may be only a fragment of its pathway.

1. maltose glucohydrolase, EC 3.2.1.20
   H2O + Maltose => 2 D-Glucose  (cytosol)
   Genes: gene-HLV32_RS02185

2. alpha,alpha-Trehalose:orthophosphate beta-D-glucosyltransferase, EC 2.4.1.64
   Phosphate + TRHL <=> D-Glucose + beta-D-Glucose 1-phosphate  (cytosol)
   Genes: gene-HLV32_RS06580

3. Maltose:phosphate 1-beta-D-glucosyltransferase, EC 2.4.1.8
   Phosphate + Maltose <=> D-Glucose + beta-D-Glucose 1-phosphate  (cytosol)
   Genes: gene-HLV32_RS06580

4. beta-D-Glucose 1-phosphate 1,6-phosphomutase, EC 5.4.2.6
   beta-D-Glucose 1-phosphate <=> beta-D-Glucose 6-phosphate  (cytosol)
   Genes: gene-HLV32_RS02645

5. ATP:alpha-D-glucose-1-phosphate adenylyltransferase, EC 2.7.7.27
   ATP + Glucose-1-phosphate => PPi + ADPglucose  (cytosol)
   Genes: gene-HLV32_RS05600

6. Maltose-6'-phosphate 6-phosphoglucohydrolase, EC 3.2.1.122
   H2O + maltose-6-phosphate => D-Glucose + D-glucose-6-phosphate  (cytosol)
   Genes: gene-HLV32_RS01975

7. cellobiose glucohydrolase, EC 3.2.1.21, 3.2.1.74
   H2O + CELB => 2 D-Glucose  (cytosol)
   Genes: gene-HLV32_RS11335

Subsystem: Starch and sucrose metabolism